One subsystem of Path2Models BMID000000142687, a genome-scale metabolic model of Streptococcus equi subsp. zooepidemicus (strain ATCC 35246 / C74-63): 8 reactions and 4 genes.
The model assigns no subsystems; reactions are grouped by the KEGG pathway of their KEGG reaction, so a group may be only a fragment of its pathway. Arrows are two-way because the pipeline did not curate directions.

1. L-Glutamate:ammonia ligase (ADP-forming), EC 6.3.1.2
   H(+) + L-glutamine zwitterion + ADP + phosphate ⇌ NH4(+) + ATP + L-glutamate  (intracellular)
   Genes: SeseC_00331

2. L-Glutamate:NADP+ oxidoreductase (deaminating), EC 1.4.1.13, 1.4.1.2, 1.4.1.3, 1.4.1.4
   H2O + NADP(+) + L-glutamate ⇌ H(+) + NH4(+) + 2-oxoglutarate + NADPH  (intracellular)
   Genes: SeseC_01432

3. L-glutamate:NAD+ oxidoreductase (deaminating), EC 1.4.1.2, 1.4.1.3, 1.4.1.4
   H2O + NAD(+) + L-glutamate ⇌ H(+) + NADH(2-) + NH4(+) + 2-oxoglutarate  (intracellular)
   Genes: SeseC_01432

4. L-glutamate:NAD+ oxidoreductase (transaminating), EC 1.4.1.14
   H(+) + NADH(2-) + 2-oxoglutarate + L-glutamine zwitterion ⇌ NAD(+) + 2 L-glutamate  (intracellular)
   Genes: SeseC_01432

5. L-Glutamate:NADP+ oxidoreductase (transaminating), EC 1.4.1.13
   H(+) + 2-oxoglutarate + L-glutamine zwitterion + NADPH ⇌ NADP(+) + 2 L-glutamate  (intracellular)
   Genes: SeseC_01432

6. Carbon-dioxide:ammonia ligase (ADP-forming,carbamate-phosphorylating), EC 6.3.4.16
   3 H(+) + carbamoyl phosphate(2-) + 2 ADP + phosphate ⇌ CO(2) + NH4(+) + H2O + 2 ATP  (intracellular)
   Genes: SeseC_00695

7. carbonate hydro-lyase (carbon-dioxide-forming), EC 1.6.5.4, 4.2.1.1
   H(+) + bicarbonate ⇌ CO(2) + H2O  (intracellular)
   Genes: SeseC_00266

8. ATP:carbamate phosphotransferase, EC 2.7.2.2, 6.3.4.16
   ATP + carbamate ⇌ carbamoyl phosphate(2-) + ADP  (intracellular)
   Genes: SeseC_00695

Subsystem: Nitrogen metabolism